EMBL GEMs Streptococcus thermophilus JIM 8232: Transport, Inner Membrane
Organism: Streptococcus thermophilus JIM 8232
58 reactions and 12 genes.
The model file names no subsystems; reactions are grouped by the subsystem or pathway that their identifiers have in BiGG, VMH, KEGG or MetaCyc, so a group may be only a fragment of its pathway.

1. 1,2 diacylglycerol transport via flipping (periplasm to cytoplasm, n-C12:0)
   1,2-Diacyl-sn-glycerol (didodecanoyl, n-C12:0) [periplasm] -> 1,2-Diacyl-sn-glycerol (didodecanoyl, n-C12:0) [cytosol]

2. 1,2 diacylglycerol transport via flipping (periplasm to cytoplasm, n-C14:0)
   1,2-Diacyl-sn-glycerol (ditetradecanoyl, n-C14:0) [periplasm] -> 1,2-Diacyl-sn-glycerol (ditetradecanoyl, n-C14:0) [cytosol]

3. 1,2 diacylglycerol transport via flipping (periplasm to cytoplasm, n-C16:1)
   1,2-Diacyl-sn-glycerol (dihexadec-9-enoyl, n-C16:1) [periplasm] -> 1,2-Diacyl-sn-glycerol (dihexadec-9-enoyl, n-C16:1) [cytosol]

4. 1,2 diacylglycerol transport via flipping (periplasm to cytoplasm, n-C18:0)
   1,2-Diacyl-sn-glycerol (dioctadecanoyl, n-C18:0) [periplasm] -> 1,2-Diacyl-sn-glycerol (dioctadecanoyl, n-C18:0) [cytosol]

5. 1,2 diacylglycerol transport via flipping (periplasm to cytoplasm, n-C18:1)
   1,2-Diacyl-sn-glycerol (dioctadec-11-enoyl, n-C18:1) [periplasm] -> 1,2-Diacyl-sn-glycerol (dioctadec-11-enoyl, n-C18:1) [cytosol]

6. 2-Acyl-sn-glycero-3-phosphatidate (n-C14:0) transporter via facilitated diffusion (periplasm)
   2-tetradecanoyl-sn-glycerol 3-phosphate [periplasm] -> 2-tetradecanoyl-sn-glycerol 3-phosphate [cytosol]

7. 2-Acyl-sn-glycero-3-phosphatidate (n-C16:0) transporter via facilitated diffusion (periplasm)
   2-hexadecanoyl-sn-glycerol 3-phosphate [periplasm] -> 2-hexadecanoyl-sn-glycerol 3-phosphate [cytosol]

8. 2-Acyl-sn-glycero-3-phosphatidate (n-C18:0) transporter via facilitated diffusion (periplasm)
   2-octadecanoyl-sn-glycerol 3-phosphate [periplasm] -> 2-octadecanoyl-sn-glycerol 3-phosphate [cytosol]

9. 2-Acyl-sn-glycero-3-phosphatidate (n-C18:1) transporter via facilitated diffusion (periplasm)
   2-octadec-11-enoyl-sn-glycerol 3-phosphate [periplasm] -> 2-octadec-11-enoyl-sn-glycerol 3-phosphate [cytosol]

10. 2-Acyl-sn-glycero-3-phosphoethanolamine (n-C12:0) transporter via facilitated diffusion (periplasm)
   2-Acyl-sn-glycero-3-phosphoethanolamine (n-C12:0) [periplasm] -> 2-Acyl-sn-glycero-3-phosphoethanolamine (n-C12:0) [cytosol]

11. 2-Acyl-sn-glycero-3-phosphoethanolamine (n-C14:0) transporter via facilitated diffusion (periplasm)
   2-Acyl-sn-glycero-3-phosphoethanolamine (n-C14:0) [periplasm] -> 2-Acyl-sn-glycero-3-phosphoethanolamine (n-C14:0) [cytosol]

12. 2-Acyl-sn-glycero-3-phosphoethanolamine (n-C14:1) transporter via facilitated diffusion (periplasm)
   2-Acyl-sn-glycero-3-phosphoethanolamine (n-C14:1) [periplasm] -> 2-Acyl-sn-glycero-3-phosphoethanolamine (n-C14:1) [cytosol]

13. 2-Acyl-sn-glycero-3-phosphoethanolamine (n-C16:0) transporter via facilitated diffusion (periplasm)
   2-Acyl-sn-glycero-3-phosphoethanolamine (n-C16:0) [periplasm] -> 2-Acyl-sn-glycero-3-phosphoethanolamine (n-C16:0) [cytosol]

14. 2-Acyl-sn-glycero-3-phosphoethanolamine (n-C18:0) transporter via facilitated diffusion (periplasm)
   2-Acyl-sn-glycero-3-phosphoethanolamine (n-C18:0) [periplasm] -> 2-Acyl-sn-glycero-3-phosphoethanolamine (n-C18:0) [cytosol]

15. 2-Acyl-sn-glycero-3-phosphoethanolamine (n-C18:1) transporter via facilitated diffusion (periplasm)
   2-Acyl-sn-glycero-3-phosphoethanolamine (n-C18:1) [periplasm] -> 2-Acyl-sn-glycero-3-phosphoethanolamine (n-C18:1) [cytosol]

16. 4-hydroxybenzoaldehyde transport in via proton symport  (periplasm)
   H+ [periplasm] + 4-Hydroxybenzaldehyde [periplasm] -> H+ [cytosol] + 4-Hydroxybenzaldehyde [cytosol]

17. Adenine transport via proton symport (reversible) (periplasm)
   Adenine [periplasm] + H+ [periplasm] <-> Adenine [cytosol] + H+ [cytosol]
   Genes: WP_014621163.1

18. L-arginine transport via ABC system (periplasm), EC 3.6.3.21
   ATP [cytosol] + H2O [cytosol] + L-Arginine [periplasm] -> ADP [cytosol] + L-Arginine [cytosol] + H+ [cytosol] + Phosphate [cytosol]
   Genes: H0506_RS06780 and WP_014621834.1

19. Arginine/agmatine antiport (periplasm)
   Agmatine [cytosol] + L-Arginine [periplasm] <-> L-Arginine [cytosol] + Agmatine [periplasm]

20. Benzaldehyde transport in via proton symport (periplasm)
   H+ [periplasm] + Benzaldehyde [periplasm] -> H+ [cytosol] + Benzaldehyde [cytosol]

21. Glycerol transport via channel (periplasm)
   Glycerol [cytosol] <-> Glycerol [periplasm]
   Genes: none (spontaneous)

22. H2O transport via diffusion (periplasm)
   H2O [periplasm] <-> H2O [cytosol]
   Genes: none (spontaneous)

23. L-histidine transport via ABC system (periplasm), EC 3.6.3.21
   ATP [cytosol] + H2O [cytosol] + L-Histidine [periplasm] -> ADP [cytosol] + H+ [cytosol] + L-Histidine [cytosol] + Phosphate [cytosol]
   Genes: H0506_RS06780 and WP_014621834.1

24. L-lysine transport via ABC system (periplasm), EC 3.6.3.21
   ATP [cytosol] + H2O [cytosol] + L-Lysine [periplasm] -> ADP [cytosol] + H+ [cytosol] + L-Lysine [cytosol] + Phosphate [cytosol]
   Genes: H0506_RS06780 and WP_014621834.1

25. Melibiose transport in via antiport (periplasm)
   Melibiose [cytosol] + H+ [periplasm] -> H+ [cytosol] + Melibiose [periplasm]

26. S-methylmethionine permease (periplasm)
   H+ [periplasm] + S-Methyl-L-methionine [periplasm] -> H+ [cytosol] + S-Methyl-L-methionine [cytosol]
   Genes: WP_014608109.1

27. Ammonium transport out via K+ antiport (periplasm)
   Potassium [cytosol] + Ammonium [periplasm] -> Ammonium [cytosol] + Potassium [periplasm]
   Genes: WP_014621245.1

28. Phosphatidate transport via ABC system (n-C12:0, periplasm)
   ATP [cytosol] + H2O [cytosol] + 1,2-didodecanoyl-sn-glycerol 3-phosphate [cytosol] -> ADP [cytosol] + H+ [cytosol] + Phosphate [cytosol] + 1,2-didodecanoyl-sn-glycerol 3-phosphate [periplasm]
   Genes: H0506_RS02245 or WP_014608084.1 or WP_014621430.1

29. Phosphatidate transport via ABC system (n-C14:0, periplasm)
   ATP [cytosol] + H2O [cytosol] + 1,2-ditetradecanoyl-sn-glycerol 3-phosphate [cytosol] -> ADP [cytosol] + H+ [cytosol] + Phosphate [cytosol] + 1,2-ditetradecanoyl-sn-glycerol 3-phosphate [periplasm]
   Genes: H0506_RS02245 or WP_014608084.1 or WP_014621430.1

30. Phosphatidate transport via ABC system (n-C16:0, periplasm)
   ATP [cytosol] + H2O [cytosol] + 1,2-dihexadecanoyl-sn-glycerol 3-phosphate [cytosol] -> ADP [cytosol] + H+ [cytosol] + Phosphate [cytosol] + 1,2-dihexadecanoyl-sn-glycerol 3-phosphate [periplasm]
   Genes: H0506_RS02245 or WP_014608084.1 or WP_014621430.1

31. Phosphatidate transport via ABC system (n-C16:1, periplasm)
   ATP [cytosol] + H2O [cytosol] + 1,2-dihexadec-9-enoyl-sn-glycerol 3-phosphate [cytosol] -> ADP [cytosol] + H+ [cytosol] + Phosphate [cytosol] + 1,2-dihexadec-9-enoyl-sn-glycerol 3-phosphate [periplasm]
   Genes: H0506_RS02245 or WP_014608084.1 or WP_014621430.1

32. Phosphatidate transport via ABC system (n-C18:0, periplasm)
   ATP [cytosol] + H2O [cytosol] + 1,2-dioctadecanoyl-sn-glycerol 3-phosphate [cytosol] -> ADP [cytosol] + H+ [cytosol] + Phosphate [cytosol] + 1,2-dioctadecanoyl-sn-glycerol 3-phosphate [periplasm]
   Genes: H0506_RS02245 or WP_014608084.1 or WP_014621430.1

33. Phosphatidate transport via ABC system (n-C18:1, periplasm)
   ATP [cytosol] + H2O [cytosol] + 1,2-dioctadec-11-enoyl-sn-glycerol 3-phosphate [cytosol] -> ADP [cytosol] + H+ [cytosol] + Phosphate [cytosol] + 1,2-dioctadec-11-enoyl-sn-glycerol 3-phosphate [periplasm]
   Genes: H0506_RS02245 or WP_014608084.1 or WP_014621430.1

34. Phosphatidylethanolamine transport via ABC system (n-C12:0, periplasm)
   ATP [cytosol] + H2O [cytosol] + Phosphatidylethanolamine (didodecanoyl, n-C12:0) [cytosol] -> ADP [cytosol] + H+ [cytosol] + Phosphate [cytosol] + Phosphatidylethanolamine (didodecanoyl, n-C12:0) [periplasm]
   Genes: H0506_RS02245 or WP_014608084.1 or WP_014621430.1

35. Phosphatidylethanolamine transport via ABC system (n-C14:0, periplasm)
   ATP [cytosol] + H2O [cytosol] + Phosphatidylethanolamine (ditetradecanoyl, n-C14:0) [cytosol] -> ADP [cytosol] + H+ [cytosol] + Phosphate [cytosol] + Phosphatidylethanolamine (ditetradecanoyl, n-C14:0) [periplasm]
   Genes: H0506_RS02245 or WP_014608084.1 or WP_014621430.1

36. Phosphatidylethanolamine transport via ABC system (n-C14:1, periplasm)
   ATP [cytosol] + H2O [cytosol] + Phosphatidylethanolamine (ditetradec-7-enoyl, n-C14:1) [cytosol] -> ADP [cytosol] + H+ [cytosol] + Phosphate [cytosol] + Phosphatidylethanolamine (ditetradec-7-enoyl, n-C14:1) [periplasm]
   Genes: H0506_RS02245 or WP_014608084.1 or WP_014621430.1

37. Phosphatidylethanolamine transport via ABC system (n-C16:0, periplasm)
   ATP [cytosol] + H2O [cytosol] + Phosphatidylethanolamine (dihexadecanoyl, n-C16:0) [cytosol] -> ADP [cytosol] + H+ [cytosol] + Phosphate [cytosol] + Phosphatidylethanolamine (dihexadecanoyl, n-C16:0) [periplasm]
   Genes: H0506_RS02245 or WP_014608084.1 or WP_014621430.1

38. Phosphatidylethanolamine transport via ABC system (n-C18:0, periplasm)
   ATP [cytosol] + H2O [cytosol] + Phosphatidylethanolamine (dioctadecanoyl, n-C18:0) [cytosol] -> ADP [cytosol] + H+ [cytosol] + Phosphate [cytosol] + Phosphatidylethanolamine (dioctadecanoyl, n-C18:0) [periplasm]
   Genes: H0506_RS02245 or WP_014608084.1 or WP_014621430.1

39. Phosphatidylethanolamine transport via ABC system (n-C18:1, periplasm)
   ATP [cytosol] + H2O [cytosol] + Phosphatidylethanolamine (dioctadec-11-enoyl, n-C18:1) [cytosol] -> ADP [cytosol] + H+ [cytosol] + Phosphate [cytosol] + Phosphatidylethanolamine (dioctadec-11-enoyl, n-C18:1) [periplasm]
   Genes: H0506_RS02245 or WP_014608084.1 or WP_014621430.1

40. Phosphatidylglycerol transport via ABC system (n-C12:0, periplasm)
   ATP [cytosol] + H2O [cytosol] + Phosphatidylglycerol (didodecanoyl, n-C12:0) [cytosol] -> ADP [cytosol] + H+ [cytosol] + Phosphate [cytosol] + Phosphatidylglycerol (didodecanoyl, n-C12:0) [periplasm]
   Genes: H0506_RS02245 or WP_014608084.1 or WP_014621430.1

41. Phosphatidylglycerol transport via ABC system (n-C14:0, periplasm)
   ATP [cytosol] + H2O [cytosol] + Phosphatidylglycerol (ditetradecanoyl, n-C14:0) [cytosol] -> ADP [cytosol] + H+ [cytosol] + Phosphate [cytosol] + Phosphatidylglycerol (ditetradecanoyl, n-C14:0) [periplasm]
   Genes: H0506_RS02245 or WP_014608084.1 or WP_014621430.1

42. Phosphatidylglycerol transport via ABC system (n-C16:1, periplasm)
   ATP [cytosol] + H2O [cytosol] + Phosphatidylglycerol (dihexadec-9-enoyl, n-C16:1) [cytosol] -> ADP [cytosol] + H+ [cytosol] + Phosphate [cytosol] + Phosphatidylglycerol (dihexadec-9-enoyl, n-C16:1) [periplasm]
   Genes: H0506_RS02245 or WP_014608084.1 or WP_014621430.1

43. Phosphatidylglycerol transport via ABC system (n-C18:0, periplasm)
   ATP [cytosol] + H2O [cytosol] + Phosphatidylglycerol (dioctadecanoyl, n-C18:0) [cytosol] -> ADP [cytosol] + H+ [cytosol] + Phosphate [cytosol] + Phosphatidylglycerol (dioctadecanoyl, n-C18:0) [periplasm]
   Genes: H0506_RS02245 or WP_014608084.1 or WP_014621430.1

44. Phosphatidylglycerol transport via ABC system (n-C18:1, periplasm)
   ATP [cytosol] + H2O [cytosol] + Phosphatidylglycerol (dioctadec-11-enoyl, n-C18:1) [cytosol] -> ADP [cytosol] + H+ [cytosol] + Phosphate [cytosol] + Phosphatidylglycerol (dioctadec-11-enoyl, n-C18:1) [periplasm]
   Genes: H0506_RS02245 or WP_014608084.1 or WP_014621430.1

45. Phosphatidylglycerophosphate transport via ABC system (n-C12:0, periplasm)
   ATP [cytosol] + H2O [cytosol] + Phosphatidylglycerophosphate (didodecanoyl, n-C12:0) [cytosol] -> ADP [cytosol] + H+ [cytosol] + Phosphate [cytosol] + Phosphatidylglycerophosphate (didodecanoyl, n-C12:0) [periplasm]
   Genes: H0506_RS02245 or WP_014608084.1 or WP_014621430.1

46. Phosphatidylglycerophosphate transport via ABC system (n-C14:0, periplasm)
   ATP [cytosol] + H2O [cytosol] + Phosphatidylglycerophosphate (ditetradecanoyl, n-C14:0) [cytosol] -> ADP [cytosol] + H+ [cytosol] + Phosphate [cytosol] + Phosphatidylglycerophosphate (ditetradecanoyl, n-C14:0) [periplasm]
   Genes: H0506_RS02245 or WP_014608084.1 or WP_014621430.1

47. Phosphatidylglycerophosphate transport via ABC system (n-C16:1, periplasm)
   ATP [cytosol] + H2O [cytosol] + Phosphatidylglycerophosphate (dihexadec-9-enoyl, n-C16:1) [cytosol] -> ADP [cytosol] + H+ [cytosol] + Phosphate [cytosol] + Phosphatidylglycerophosphate (dihexadec-9-enoyl, n-C16:1) [periplasm]
   Genes: H0506_RS02245 or WP_014608084.1 or WP_014621430.1

48. Phosphatidylglycerophosphate transport via ABC system (n-C18:0, periplasm)
   ATP [cytosol] + H2O [cytosol] + Phosphatidylglycerophosphate (dioctadecanoyl, n-C18:0) [cytosol] -> ADP [cytosol] + H+ [cytosol] + Phosphate [cytosol] + Phosphatidylglycerophosphate (dioctadecanoyl, n-C18:0) [periplasm]
   Genes: H0506_RS02245 or WP_014608084.1 or WP_014621430.1

49. Phosphatidylglycerophosphate transport via ABC system (n-C18:1, periplasm)
   ATP [cytosol] + H2O [cytosol] + Phosphatidylglycerophosphate (dioctadec-11-enoyl, n-C18:1) [cytosol] -> ADP [cytosol] + H+ [cytosol] + Phosphate [cytosol] + Phosphatidylglycerophosphate (dioctadec-11-enoyl, n-C18:1) [periplasm]
   Genes: H0506_RS02245 or WP_014608084.1 or WP_014621430.1

50. L-serine reversible transport via proton symport (periplasm)
   H+ [periplasm] + L-Serine [periplasm] <-> H+ [cytosol] + L-Serine [cytosol]

51. L-serine via sodium symport (periplasm)
   Sodium [periplasm] + L-Serine [periplasm] -> Sodium [cytosol] + L-Serine [cytosol]
   Genes: WP_014621156.1

52. Sucrose transport via PEP:Pyr  (periplasm)
   Phosphoenolpyruvate [cytosol] + Sucrose [periplasm] -> Pyruvate [cytosol] + Sucrose 6-phosphate [cytosol]
   Genes: WP_014621952.1

53. L-threonine reversible transport via proton symport (periplasm)
   H+ [periplasm] + L-Threonine [periplasm] <-> H+ [cytosol] + L-Threonine [cytosol]

54. L-threonine  via sodium symport (periplasm)
   Sodium [periplasm] + L-Threonine [periplasm] -> Sodium [cytosol] + L-Threonine [cytosol]
   Genes: WP_014621156.1

55. D-arabinose transport via ABC system (periplasm)
   ATP [cytosol] + H2O [cytosol] + D Arabinose [periplasm] -> ADP [cytosol] + H+ [cytosol] + Phosphate [cytosol] + D Arabinose [cytosol]

56. D-arabinose transport via proton antiport (periplasm)
   H+ [periplasm] + D Arabinose [cytosol] -> H+ [cytosol] + D Arabinose [periplasm]
   Genes: WP_011681619.1

57. Glutathione export via ABC system (cytoplasm to periplasm)
   ATP [cytosol] + Reduced glutathione [cytosol] + H2O [cytosol] -> ADP [cytosol] + H+ [cytosol] + Phosphate [cytosol] + Reduced glutathione [periplasm]
   Genes: WP_014621922.1

58. Reduced glutathione via ABC system (periplasm)
   ATP [cytosol] + H2O [cytosol] + Reduced glutathione [periplasm] -> ADP [cytosol] + Reduced glutathione [cytosol] + H+ [cytosol] + Phosphate [cytosol]

Genes: WP_014621163.1, H0506_RS06780, WP_014621834.1, WP_011681619.1, WP_014621922.1, WP_014608109.1, WP_014621245.1, H0506_RS02245, WP_014608084.1, WP_014621430.1, WP_014621156.1, WP_014621952.1